One subsystem of META-1 (Salb-GEM), a genome-scale metabolic model of Streptomyces albus J1074: 7 reactions and 8 genes.

1. D-alanine-D-alanine ligase;D-alaninemdashD-alanine ligase;D-alanine--D-alanine ligase;D-alanine:D-alanine ligase, EC 6.3.2.4
   ATP + 2 D-alanine → ADP + D-alanyl-D-alanine + H+ + phosphate  (system)
   Genes: AGI87641.1

2. D-alanyl-D-alanine-adding enzyme;UDP-N-acetylmuramoyl-tripeptide--D-alanyl-D-alanine ligase, EC 6.3.2.10
   ATP + D-alanyl-D-alanine + UDP-N-acetyl-alpha-D-muramoyl-L-alanyl-gamma-D-glutamyl-meso-2,6-diaminopimelate → ADP + UDP-N-acetyl-alpha-D-muramoyl-L-alanyl-gamma-D-glutamyl-meso-2,6-diaminopimeloyl-D-alanyl-D-alanine + H+ + phosphate  (system)
   Genes: AGI91113.1

3. UDP-N-acetylglucosamine 1-carboxyvinyltransferase;UDP-N-acetylglucosamine enolpyruvyl transferase, EC 2.5.1.7
   phosphoenolpyruvate + UDP-N-acetyl-alpha-D-glucosamine → phosphate + UDP-N-acetyl-alpha-D-glucosamine-enolpyruvate  (system)
   Genes: AGI87185.1 or AGI88224.1

4. UDP-N-acetylenolpyruvylglucosamine reductase;UDP-N-acetylenolpyruvoylglucosamine reductase, EC 1.3.1.98
   NADPH + H+ + UDP-N-acetyl-alpha-D-glucosamine-enolpyruvate → NADP+ + UDP-N-acetyl-alpha-D-muramate  (system)
   Genes: AGI90036.1

5. UDP-N-acetylmuramatemdashL-alanine ligase;UDP-N-acetylmuramate--L-alanine ligase;UDP-N-acetylmuramoyl--L-alanine ligase, EC 6.3.2.8
   ATP + L-alanine + UDP-N-acetyl-alpha-D-muramate → ADP + UDP-N-acetyl-alpha-D-muramoyl-L-alanine + H+ + phosphate  (system)
   Genes: AGI87143.1

6. UDP-N-acetylmuramoylalanine--D-glutamate ligase;UDP-N-acetylmuramoyl-L-alaninemdashD-glutamate ligase, EC 6.3.2.9
   ATP + UDP-N-acetyl-alpha-D-muramoyl-L-alanine + D-glutamate → ADP + H+ + phosphate + UDP-N-acetyl-alpha-D-muramoyl-L-alanyl-D-glutamate  (system)
   Genes: AGI91115.1

7. UDP-N-acetylmuramoyl-L-alanyl-D-glutamatemdash2,6-diaminopimelate ligase;UDP-N-acetylmuramoyl-L-alanyl-D-glutamate--2,6-diaminopimelate ligase, EC 6.3.2.13
   ATP + meso-diaminopimelate + UDP-N-acetyl-alpha-D-muramoyl-L-alanyl-D-glutamate → ADP + H+ + phosphate + UDP-N-acetyl-alpha-D-muramoyl-L-alanyl-gamma-D-glutamyl-meso-2,6-diaminopimelate  (system)
   Genes: AGI91112.1

Genes: AGI87641.1, AGI90036.1, AGI87185.1, AGI88224.1, AGI91112.1, AGI91113.1, AGI91115.1, AGI87143.1

Subsystem: UDP-N-acetylmuramoyl-pentapeptide biosynthesis I (meso-diaminopimelate containing)